Organism: Saccharomyces cerevisiae S288C
Source: YMDB

Reactions of these enzymes among the pathway's metabolites
1. PA(10:0/10:0) + Hydrogen Ion + Cytidine triphosphate => Pyrophosphate + CDP-DG(10:0/10:0); enzyme: Phosphatidate cytidylyltransferase (CDS1), Phosphatidate cytidylyltransferase, mitochondrial (TAM41)
2. CDP-DG(10:0/10:0) + Glycerol 3-phosphate => PGP(10:0/10:0) + hydron + Cytidine monophosphate; enzyme: CDP-diacylglycerol--glycerol-3-phosphate 3-phosphatidyltransferase (PGS1)
3. PGP(10:0/10:0) + water => phosphate + PG(10:0/10:0); enzyme: Phosphatidylglycerophosphatase GEP4, mitochondrial (GEP4)
4. PG(10:0/10:0) + CDP-DG(20:1(11Z)/26:1(9Z)) => Cytidine monophosphate + Hydrogen Ion + CL(10:0/10:0/20:1(11Z)/26:1(9Z)); enzyme: Cardiolipin synthase (CRD1)
5. CL(10:0/10:0/20:1(11Z)/26:1(9Z)) => 1-MLCL(0:0/16:0/16:0/16:0); enzyme: Cld1p (N1P9W4)
6. 2-MLCL(10:0/10:0/20:1(11Z)/0:0) => CL(10:0/10:0/20:1(11Z)/26:1(9Z)); enzyme: Taz1p (N1NWI7)

Proteins
Probable 1-acyl-sn-glycerol-3-phosphate acyltransferase (SLC1, YDL052C, P33333); Glycerol-3-phosphate O-acyltransferase 1 (GPT1, YBL011W, P32784); Glycerol-3-phosphate O-acyltransferase 2 (GPT2, YKR067W, P36148); Lysophospholipid acyltransferase (ALE1, YOR175C, Q08548); CDP-diacylglycerol--glycerol-3-phosphate 3-phosphatidyltransferase (PGS1, YCL004W, P25578); Phosphatidate cytidylyltransferase (CDS1, YBR029C, P38221); Cardiolipin synthase (CRD1, YDL142C, Q07560); Lipase 5 (TGL5, YOR081C, Q12043); Lipase 4 (TGL4, YKR089C, P36165); Phosphatidylglycerophosphatase GEP4, mitochondrial (GEP4, YHR100C, P38812); Taz1p (N1NWI7); Cld1p (N1P9W4); Mitochondrial distribution and morphology protein 35 (MDM35, YKL053C-A, O60200); Mitochondrial distribution and morphology protein 10 (MDM10, YAL010C, P18409); Maintenance of mitochondrial morphology protein 1 (MMM1, YLL006W, P41800); Mitochondrial distribution and morphology protein 34 (MDM34, YGL219C, P53083); Phosphatidate cytidylyltransferase, mitochondrial (TAM41, YGR046W, P53230); Protein UPS1, mitochondrial (UPS1, YLR193C, Q05776); Lysophosphatidic acid:oleoyl-CoA acyltransferase 1 (LOA1, YPR139C, Q06508); Mitochondrial distribution and morphology protein 12 (MDM12, YOL009C, Q92328)

Metabolites
Coenzyme A; Glycerol 3-phosphate; Pyrophosphate; LPA(16:0/0:0); Cytidine triphosphate; Palmityl-CoA; Dihydroxyacetone phosphate; Cytidine monophosphate; NADPH; NADP; hexadec-2-enoyl-CoA; palmitoyl-CoA; hydron; water; phosphate; PA(16:0/16:1(9Z)); CL(10:0/10:0/20:1(11Z)/26:1(9Z)); 1-MLCL(0:0/16:0/16:0/16:0); 2-MLCL(10:0/10:0/20:1(11Z)/0:0); CDP-DG(10:0/10:0); CDP-DG(20:1(11Z)/26:1(9Z)); PA(10:0/10:0); Glycerone phosphate; PG(10:0/10:0); PGP(10:0/10:0)

Pathway: Cardiolipin Biosynthesis CL(10:0/10:0/20:1(11Z)/26:1(9Z)) (PW003644)